One subsystem of Gut microbiome atlas model msp_0259, a genome-scale metabolic model of Coprococcus comes (metagenomic species pangenome msp_0259): 3 reactions.
The model file names no subsystems; reactions are grouped by the subsystem or pathway that their identifiers have in BiGG, VMH, KEGG or MetaCyc, so a group may be only a fragment of its pathway.

1. Phosphoenolpyruvate 2,3-phosphonomutase, EC 5.4.2.9
   Phosphoenolpyruvate -> H+ + 3-Phosphonopyruvate  (cytosol)

2. (2-Aminoethyl)phosphonate:pyruvate aminotransferase, EC 2.6.1.37
   Pyruvate + Ciliatine <-> L-Alanine + Phosphonoacetaldehyde  (cytosol)

3. acetyl-CoA:demethylphosphinothricin N-acetyltransferase, EC 2.3.1.-, 2.3.1.183
   Acetyl-CoA + Demethylphosphinothricin <-> CoA + N-Adpt  (cytosol)

Subsystem: Phosphonate and phosphinate metabolism